output_orthofinder_from_HS (PaulineGHG/aucomana): glyoxylate assimilation
Organism: an organism or community that the file does not name
3 reactions and 5 genes.

1. carbonic anhydrase (RXN0-5224)
   hydrogencarbonate + H+ ⇌ CO2 + H2O  (cytosol)
   Genes: (ECIAI1_0124) or (ECIAI1_0341)

2. acetyl-CoA carboxylase, biotin carboxylase (BIOTIN-CARBOXYL-RXN)
   a [biotin carboxyl-carrier-protein dimer]-N6-biotinyl-L-lysine + hydrogencarbonate + ATP → phosphate + a [carboxyl-carrier protein dimer]-N6-carboxybiotinyl-L-lysine + ADP + H+  (cytosol)
   Genes: ECIAI1_3399

3. acetyl-CoA carboxylase, carboxyl transferase, beta subunit (RXN0-5055)
   acetyl-CoA + a [carboxyl-carrier protein dimer]-N6-carboxybiotinyl-L-lysine → malonyl-CoA + a [biotin carboxyl-carrier-protein dimer]-N6-biotinyl-L-lysine  (cytosol)
   Genes: (ECIAI1_2393) or (ECIAI1_0185)

Genes: ECIAI1_3399, ECIAI1_2393, ECIAI1_0185, ECIAI1_0124, ECIAI1_0341